One subsystem of bg11-EX_photon_e:95.61-wt_39Context_Model (extrevaro/e-merlin), a genome-scale metabolic model of an organism or community that the file does not name: 18 reactions and 29 genes.
The model file names no subsystems; reactions are grouped by the subsystem or pathway that their identifiers have in BiGG, VMH, KEGG or MetaCyc, so a group may be only a fragment of its pathway.

1. Alcohol dehydrogenase (ethanol, NADP), EC 1.1.1.1, 1.1.1.184, 1.1.1.2
   NADP+ + Ethanol ⇌ H+ + NADPH + Acetaldehyde  (cytosol)
   Genes: SGL_RS11340

2. Enolase, EC 4.2.1.11
   D-Glycerate 2-phosphate ⇌ H2O + Phosphoenolpyruvate  (cytosol)
   Genes: SGL_RS17675

3. Pyruvate kinase, EC 2.7.1.40
   ADP C10H12N5O10P2 + H+ + Phosphoenolpyruvate → ATP C10H12N5O13P3 + Pyruvate  (cytosol)
   Genes: SGL_RS07035 or SGL_RS15640

4. Pyruvate-ferredoxin oxidoreductase, EC 1.2.7.1, 1.2.7.11
   CoA + Pyruvate + 2 Oxidized ferredoxin → H+ + CO2 + Acetyl-CoA + 2 Reduced ferredoxin  (cytosol)
   Genes: SGL_RS16420

5. Phosphoenolpyruvate synthase, EC 2.7.9.2
   H2O + ATP C10H12N5O13P3 + Pyruvate → 2 H+ + Phosphate + AMP C10H12N5O7P + Phosphoenolpyruvate  (cytosol)
   Genes: SGL_RS15890

6. Pyruvate dehydrogenase, EC 1.2.1, 1.2.1.51, 1.2.4.1
   NAD+ + CoA + Pyruvate → NADH + CO2 + Acetyl-CoA  (cytosol)
   Genes: SGL_RS02780 or SGL_RS12465 or (SGL_RS06345 and SGL_RS12345)

7. Glycogen phosphorylase, EC 2.4.1.1
   Phosphate + Branching glycogen → D-Glucose 1-phosphate  (cytosol)
   Genes: SGL_RS06895 or SGL_RS07100

8. Glucose-1-phosphate adenylyltransferase, EC 2.7.7.27
   ATP C10H12N5O13P3 + H+ + D-Glucose 1-phosphate → Diphosphate + ADPglucose C16H23N5O15P2  (cytosol)
   Genes: SGL_RS18090

9. Glycogen synthase (ADPGlc), EC 2.4.1.21
   ADPglucose C16H23N5O15P2 → ADP C10H12N5O10P2 + H+ + Glycogen C6H10O5  (cytosol)
   Genes: SGL_RS02105 or SGL_RS12525

10. Glycogen phosphorylase
   Phosphate + Glycogen C6H10O5 → D-Glucose 1-phosphate  (cytosol)
   Genes: SGL_RS06895 or SGL_RS07100

11. Phosphoglycerate mutase, EC 5.4.2.1, 5.4.2.11, 5.4.2.12
   D-Glycerate 2-phosphate ⇌ 3-Phospho-D-glycerate  (cytosol)
   Genes: SGL_RS02245 or SGL_RS06605 or SGL_RS12450 or SGL_RS14390

12. Phosphoglycerate kinase, EC 2.7.2.3
   ATP C10H12N5O13P3 + 3-Phospho-D-glycerate ⇌ ADP C10H12N5O10P2 + 3-Phospho-D-glyceroyl phosphate  (cytosol)
   Genes: SGL_RS11980

13. Glyceraldehyde-3-phosphate dehydrogenase (NAD(P)+) (phosphorylating), EC 1.2.1.13, 1.2.1.59
   H+ + NADPH + 3-Phospho-D-glyceroyl phosphate → NADP+ + Phosphate + Glyceraldehyde 3-phosphate  (cytosol)
   Genes: SGL_RS17045

14. Fructose-bisphosphate aldolase, EC 4.1.2.13
   D-Fructose 1,6-bisphosphate ⇌ Glyceraldehyde 3-phosphate + Dihydroxyacetone phosphate  (cytosol)
   Genes: SGL_RS11345 or SGL_RS13385

15. Triose-phosphate isomerase, EC 5.3.1.1
   Dihydroxyacetone phosphate ⇌ Glyceraldehyde 3-phosphate  (cytosol)
   Genes: SGL_RS13180

16. Glucose-6-phosphate isomerase, EC 5.3.1.9
   D-Glucose 6-phosphate ⇌ D-Fructose 6-phosphate  (cytosol)
   Genes: SGL_RS10125

17. Phosphofructokinase, EC 2.7.1.11
   ATP C10H12N5O13P3 + D-Fructose 6-phosphate → ADP C10H12N5O10P2 + H+ + D-Fructose 1,6-bisphosphate  (cytosol)
   Genes: SGL_RS03255 or SGL_RS16400

18. Fructose-bisphosphatase, EC 3.1.3.11
   H2O + D-Fructose 1,6-bisphosphate → Phosphate + D-Fructose 6-phosphate  (cytosol)
   Genes: SGL_RS09170 or SGL_RS11420

Subsystem: Glycolysis / Gluconeogenesis